Murein Biosynthesis in an organism or community that the file does not name
Subsystem of SRR9206155.asm1 (Gibbons-Lab/2021_microbiome_course_data), a genome-scale metabolic model of an organism or community that the file does not name. It holds 11 reactions and 8 genes.
The model file names no subsystems; reactions are grouped by the subsystem or pathway that their identifiers have in BiGG, VMH, KEGG or MetaCyc, so a group may be only a fragment of its pathway.

1. Murein D,D-carboxypeptidase (murein5p3p) (periplasm) (MDDCP5pp), EC 3.4.16.4
   H2O + Two linked disacharide pentapeptide and tripeptide murein units (uncrosslinked, middle of chain) => D-Alanine + Two linked disacharide tetrapeptide and tripeptide murein units (uncrosslinked, middle of chain)  (periplasm)
   Genes: k141_72_73
   MetaNetX MNXR143209

2. Murein polymerizing transglycosylase (MPTG)
   2 Undecaprenyl-diphospho-N-acetylmuramoyl-(N-acetylglucosamine)-L-ala-D-glu-meso-2,6-diaminopimeloyl-D-ala-D-ala [cytosol] => 2 H+ [cytosol] + Two linked disacharide pentapeptide murein units (uncrosslinked, middle of chain) [periplasm] + 2 Undecaprenyl diphosphate [cytosol]
   Genes: k141_108_103 or k141_111_65 or k141_58_24 or (k141_108_103 and k141_58_24) or (k141_111_65 and k141_58_24) or (k141_1_77 and k141_58_24)
   MetaNetX MNXR143249

3. Murein crosslinking transpeptidase 1A:(A2pm->D-ala) (periplasm) (MCTP1App)
   Two linked disacharide pentapeptide murein units (uncrosslinked, middle of chain) => D-Alanine + Two disacharide linked murein units, pentapeptide crosslinked tetrapeptide (A2pm->D-ala) (middle of chain)  (periplasm)
   Genes: k141_111_65 or k141_58_19 or k141_95_9 or (k141_111_65 and k141_95_9)
   MetaNetX MNXR101426

4. Murein D,D-carboxypeptidase (murein5px4p) (periplasm) (MDDCP1pp), EC 3.4.16.4
   H2O + Two disacharide linked murein units, pentapeptide crosslinked tetrapeptide (A2pm->D-ala) (middle of chain) => D-Alanine + Two disacharide linked murein units, tetrapeptide corsslinked tetrapeptide (A2pm->D-ala) (middle of chain)  (periplasm)
   Genes: k141_72_73
   MetaNetX MNXR143206

5. Murein crosslinking transpeptidase 1B:(A2pm->A2pm) (periplasm) (MCTP1Bpp)
   Two linked disacharide pentapeptide murein units (uncrosslinked, middle of chain) => D-Alanyl-D-alanine + Two disacharide linked murein units, pentapeptide corsslinked tripeptide (A2pm->A2pm) (middle of chain)  (periplasm)
   Genes: k141_111_65 or k141_95_9
   MetaNetX MNXR143204

6. Murein L,D-carboxypeptidase (murein5px3p) (periplasm) (MLDCP3App), EC 3.4.17.13
   H2O + Two disacharide linked murein units, pentapeptide corsslinked tripeptide (A2pm->A2pm) (middle of chain) => D-Alanyl-D-alanine + Two disacharide linked murein units, tripeptide crosslinked tripeptide (A2pm->A2pm) (middle of chain)  (periplasm)
   MetaNetX MNXR143241

7. Murein D,D-carboxypeptidase (murein5p5p) (periplasm) (MDDCP3pp), EC 3.4.16.4
   H2O + Two linked disacharide pentapeptide murein units (uncrosslinked, middle of chain) => D-Alanine + Two linked disacharide pentapeptide and tetrapeptide murein units (uncrosslinked, middle of chain)  (periplasm)
   Genes: k141_72_73
   MetaNetX MNXR101431

8. Murein D,D-carboxypeptidase (murein5p4p) (periplasm) (MDDCP4pp), EC 3.4.16.4
   H2O + Two linked disacharide pentapeptide and tetrapeptide murein units (uncrosslinked, middle of chain) => D-Alanine + Two linked disacharide tetrapeptide murein units (uncrosslinked, middle of chain)  (periplasm)
   Genes: k141_72_73
   MetaNetX MNXR143208

9. Murein polymerizing transglycosylase 2 (three linked units) (MPTG2)
   Two linked disacharide pentapeptide murein units (uncrosslinked, middle of chain) [periplasm] + Undecaprenyl-diphospho-N-acetylmuramoyl-(N-acetylglucosamine)-L-ala-D-glu-meso-2,6-diaminopimeloyl-D-ala-D-ala [cytosol] => H+ [cytosol] + Three linked disacharide pentapeptide murein units (uncrosslinked, middle of chain) [periplasm] + Undecaprenyl diphosphate [cytosol]
   Genes: k141_108_103 or k141_111_65 or k141_36_48 or k141_58_24 or (k141_108_103 and k141_58_24) or (k141_111_65 and k141_58_24) or (k141_1_77 and k141_58_24)
   MetaNetX MNXR143250

10. Murein crosslinking transpeptidase 1A:(A2pm->D-ala) (periplasm) (MCTP2App)
   Three linked disacharide pentapeptide murein units (uncrosslinked, middle of chain) => 2 D-Alanine + Three disacharide linked murein units (pentapeptide crosslinked tetrapeptide (A2pm->D-ala) tetrapeptide corsslinked tetrapeptide (A2pm->D-ala)) (middle of chain)  (periplasm)
   Genes: k141_111_65 or k141_58_19 or k141_95_9 or (k141_111_65 and k141_95_9)
   MetaNetX MNXR143205

11. Murein D,D-carboxypeptidase (murein5px4px4p) (periplasm) (MDDCP2pp), EC 3.4.16.4
   H2O + Three disacharide linked murein units (pentapeptide crosslinked tetrapeptide (A2pm->D-ala) tetrapeptide corsslinked tetrapeptide (A2pm->D-ala)) (middle of chain) => D-Alanine + Three disacharide linked murein units (tetrapeptide crosslinked tetrapeptide (A2pm->D-ala) & tetrapeptide corsslinked tetrapeptide (A2pm->D-ala)) (middle of chain)  (periplasm)
   Genes: k141_72_73
   MetaNetX MNXR143207